A KEGG organism pathway
Organism: Chlamydia trachomatis RC-L2/55 (Prokaryotes > Bacteria > Chlamydiota > Chlamydia)
Genes are placed on KEGG's reference pathway by orthology. The organism may not use every step.
Only part of this genome's gene assignments is listed here.

## Reactions
  Thiamin diphosphate + 2-Oxobutanoate => 2-(alpha-Hydroxypropyl)thiamine diphosphate. 2-Oxobutanoate + Thiamin diphosphate <=> 2-(alpha-Hydroxypropyl)thiamine diphosphate + CO2 (R10996, EC 1.2.4.4). Catalysed by 2-oxoisovalerate dehydrogenase E1 component: CTRC55_01770.
  2-(alpha-Hydroxypropyl)thiamine diphosphate + Enzyme N6-(lipoyl)lysine <=> Enzyme N6-(S-propyldihydrolipoyl)lysine + Thiamin diphosphate (R10997, EC 1.2.4.4). Catalysed by 2-oxoisovalerate dehydrogenase E1 component: CTRC55_01770.
  Enzyme N6-(dihydrolipoyl)lysine => Enzyme N6-(lipoyl)lysine. Enzyme N6-(dihydrolipoyl)lysine + NAD+ <=> Enzyme N6-(lipoyl)lysine + NADH + H+ (R07618, EC 1.8.1.4). Catalysed by dihydrolipoyl dehydrogenase: CTRC55_02930.
  Acetyl-CoA => Malonyl-CoA. ATP + Acetyl-CoA + HCO3- <=> ADP + Orthophosphate + Malonyl-CoA (R00742, EC 6.4.1.2). Catalysed by acetyl-CoA carboxylase, biotin carboxylase subunit: CTRC55_00650; acetyl-CoA carboxylase carboxyl transferase subunit alpha: CTRC55_01370; acetyl-CoA carboxylase carboxyl transferase subunit beta: CTRC55_01515.
  Succinate <=> Succinyl-CoA. ATP + Succinate + CoA <=> ADP + Orthophosphate + Succinyl-CoA (R00405, EC 6.2.1.5). Catalysed by succinyl-CoA synthetase alpha subunit: CTRC55_04390; succinyl-CoA synthetase beta subunit: sucC (CTRC55_04385).

This pathway is Propanoate metabolism - Chlamydia trachomatis RC-L2/55.
KEGG pathway ctrc00640
Class: Metabolism > Carbohydrate metabolism
